Draft_meliloti_refined_model (diCenzo-GC/Tn-Core): Steroid biosynthesis
Organism: an organism or community that the file does not name
3 reactions and 5 genes.
The model file names no subsystems; reactions are grouped by the subsystem or pathway that their identifiers have in BiGG, VMH, KEGG or MetaCyc, so a group may be only a fragment of its pathway.

reaction | equation | compartment | EC | gene rule | PMID
rxn07312_c0: rxn07312 | S-Adenosyl-L-methionine + Cycloartenol <=> H+ + S-Adenosyl-homocysteine + 24-Methylenecycloartanol | cytosol | 2.1.1.41 | smc01444 | -
rxn03063_c0: S-Adenosyl-L-methionine:zymosterol C-methyltransferase | S-Adenosyl-L-methionine + Zymosterol <=> H+ + S-Adenosyl-homocysteine + Fecosterol | cytosol | 2.1.1.41 | smc01444 | -
rxn01066_c0: cholesterol ester acylhydrolase | H2O + Cholesterol ester <=> H+ + Carboxylic acid + Cholesterol | cytosol | 3.1.1.13 | smb20453 or sma0060 or smc04142 or sma0196 | -